One subsystem of 2702.93 (emmamglass/Gardnerella_Pangenome), a genome-scale metabolic model of Gardnerella vaginalis: 5 reactions and 7 genes.
The model file names no subsystems; reactions are grouped by the subsystem or pathway that their identifiers have in BiGG, VMH, KEGG or MetaCyc, so a group may be only a fragment of its pathway.
Gene identifiers with a prefix, such as sij:SCIP_0052, appear to be sequence matches in KEGG and can belong to other species.

1. Digalactosylceramide galactohydrolase, EC 3.2.1.22
   Digalactosylceramide + H2O <-> beta D-Galactose + Cerebroside  (cytosol)
   Genes: sij:SCIP_0052 or pdo:PSDT_1495

2. Acylneuraminyl hydrolase, EC 3.2.1.18
   Cerebroside + 5-acetamido-3,5-dideoxy-D-glycero-beta-D-galacto-non-2-ulopyranosonate <-> GM4 + H2O  (cytosol)
   Genes: bsca:BBSC_2316

3. Sulfatide sulfohydrolase, EC 3.1.6.1, 3.1.6.8
   Sulfatide + H2O <-> Sulfate + H+ + Cerebroside  (cytosol)
   Genes: vir:X953_15095

4. R06099, EC 3.2.1.23
   LacCer + H2O <-> Glucocerebroside + alpha-D-Galactose  (cytosol)
   Genes: bde:BDP_0222 or bdn:BBDE_1563

5. D-Glucosyl-N-acylsphingosine glucohydrolase, EC 3.2.1.45
   H2O + Glucocerebroside <-> Ceramide + ALPHA-D-GLUCOSE  (cytosol)
   Genes: sij:SCIP_1055

Genes: bsca:BBSC_2316, sij:SCIP_0052, pdo:PSDT_1495, vir:X953_15095, bde:BDP_0222, bdn:BBDE_1563, sij:SCIP_1055

Subsystem: Sphingolipid metabolism